AGORA2 Lactobacillus acidophilus La 14, a genome-scale metabolic model of Lactobacillus acidophilus La 14: subsystems with one or two reactions
Reactions are grouped by the subsystem they have in other AGORA2 strains.

- L-3-Cyanoalanine + 2 H+ <=> 3-Aminopropiononitrile + CO2 in the cytoplasm. 3-cyano-L-alanine carboxy-lyase (3-aminopropiononitrile-forming), encoded by SO785_RS00480 [WP_003549954.1].
- (Z)-Phenylacetaldehyde oxime <=> Benzyl cyanide + H2O in the cytoplasm. (Z)-phenylacetaldehyde-oxime hydro-lyase, encoded by WP_003548996.1 or LA14_RS01315.
Subsystem: Cyanoamino acid metabolism

- 4-hydroxybenzoate + H+ <=> CO2 + Phenol in the cytoplasm. 4 hydroxybenzoate carboxy lyase phenol forming, encoded by SO785_RS00925 [WP_003548475.1].
- 4-nitrophenyl phosphate(2-) + H2O => H+ + phosphate + 4-Hydroxynitrobenzene, p-Nitrophenol in the cytoplasm. 4-Nitrophenyl phosphate phosphohydrolase (EC 3.1.3.1, 3.1.3.2, 3.1.3.41), encoded by SO785_RS04920 [WP_003546703.1] or SO785_RS03980 [WP_011254296.1] or SO785_RS02090 [WP_011254431.1] or SO785_RS05655 [WP_003546391.1].
Subsystem: Aminobenzoate degradation

- Biuret + H2O <=> Allophanate + Ammonium in the cytoplasm. biuret amidohydrolase, encoded by SO785_RS08410 [WP_011254019.1] or def [WP_003546838.1] or LA14_RS04280 or LA14_RS00300.
- Biuret + H2O + H+ <=> CO2 + Ammonium + Urea in the cytoplasm. Biuret amidohydrolase, encoded by LA14_RS04280 or LA14_RS00300 or SO785_RS08410 [WP_011254019.1] or def [WP_003546838.1].
Subsystem: Atrazine degradation

- trans-caffeate + H+ <=> 3,4-Dihydroxystyrene + CO2 in the cytoplasm. Caffeate carboxy-lyase, encoded by SO785_RS00480 [WP_003549954.1].
Subsystem: Caffeine metabolism

- 4-Methylmuconolactone <=> 3-Methylmuconolactone in the cytoplasm. 4-Carboxymethyl-4-methylbut-2-en-1,4-olide methylmutase, encoded by purE [WP_003548377.1].
Subsystem: Toluene degradation

- CDP-3,6-dideoxy-D-glucose <=> CDP-3,6-dideoxy-D-mannose in the cytoplasm. CDP-3,6-dideoxy-D-glucose 2-epimerase, encoded by wecB [WP_011254552.1] or LA14_RS03250 or LA14_RS08515 or wecB [WP_011254207.1].
- ATP + alpha-D-Ribose 5-phosphate <=> ADP + H+ + D-Ribose 1,5-bisphosphate in the cytoplasm. ATP:D-ribose-5-phosphate 1-phosphotransferase, encoded by SO785_RS04835 [WP_015613340.1] or LA14_RS03955.
Subsystem: Nucleotide sugar metabolism

- 11-deoxycorticosterone <=> 20-Hydroxy-3-oxopregn-4-en-21-al in the cytoplasm. 11-Deoxycorticosterone ketol-isomerase, encoded by SO785_RS01500 [WP_011254481.1].
Subsystem: Steroid metabolism

- (4R,5S)-4,5,6-trihydroxy-2,3-dioxohexanoate + H2O => CO2 + L-lyxonate in the cytoplasm. 2, 3-Dioxo-L-Gulonate Decarboxylase (L-Lyxonate-Forming) (EC 4.1.1.-), encoded by SO785_RS00480 [WP_003549954.1].
- (4R,5S)-4,5,6-trihydroxy-2,3-dioxohexanoate + H2O => CO2 + L-xylonate in the cytoplasm. 2, 3-Dioxo-L-Gulonate Decarboxylase (L-Xylonate-Forming) (EC 4.1.1.-), encoded by SO785_RS00480 [WP_003549954.1].
Subsystem: Vitamin C metabolism

- alpha,beta-Dihydroxyethyl-ThDP + formaldehyde <=> glycerone + H+ + Thiamine diphosphate in the cytoplasm. alpha,beta-Dihydroxyethyl-TPP:formaldehyde glycolaldehydetransferase, encoded by SO785_RS07005 [WP_003549091.1].
- formaldehyde + D-xylulose 5-phosphate(2-) <=> glycerone + Glyceraldehyde 3-phosphate in the cytoplasm. D-Xylulose-5-phosphate:formaldehyde glycolaldehydetransferase, encoded by SO785_RS07005 [WP_003549091.1].
Subsystem: Methane metabolism

- H2O + Lactulose => D-Fructose + D-Galactose in the cytoplasm. B-galactosidase (Lactulose), encoded by 1314884.3.1404_13.peg or 1314884.3.1405_14.peg.
Subsystem: Heparan sulfate degradation

- phosphate + Sucrose <=> D-Fructose + D-Glucose 1-phosphate in the cytoplasm. Glucosyltransferase IV, reversible (EC 2.4.1.-), encoded by gtfA [WP_011254462.1] or LA14_RS07120 or gtfA [WP_003546237.1] or LA14_RS02670.
- CTP + 3-Deoxy-D-manno-2-octulosonate => CMP-3-deoxy-D-manno-octulosonate + Diphosphate in the cytoplasm. 3-deoxy-manno-octulosonate cytidylyltransferase (EC 2.7.7.38), encoded by SO785_RS02515 [WP_003547823.1] or LA14_RS06295.
Subsystem: Lipopolysaccharide biosynthesis

- L-Glutamyl-tRNA(Glu) + H+ + NADPH => L-Glutamate 1-semialdehyde + NADP+ + tRNA (Glu) in the cytoplasm. glutamyl-tRNA reductase (EC 1.2.1.70), no gene assigned.
- ATP + L-glutamate + tRNA (Glu) => AMP + L-Glutamyl-tRNA(Glu) + Diphosphate in the cytoplasm. Glutamyl-tRNA synthetase (EC 6.1.1.17), encoded by LA14_RS01730.
Subsystem: tRNA Charging

- H2O + NAD+ + trans-Citral <=> Geranic acid + 2 H+ + NADH in the cytoplasm. geranial:NAD+ oxidoreductase, encoded by LA14_RS04410 or WP_011254270.1.
Subsystem: Geraniol degradation

- GTP + H2O => 7,8-dihydroneopterin 3-triphosphate(4-) + Formate + H+ in the cytoplasm. GTP Cyclohydrolase I (EC 3.5.4.16), no gene assigned.
Subsystem: Tetrahydrobiopterin metabolism

- 2-Hydroxy-3-carboxy-6-oxo-7-methylocta-2,4-dienoate + H+ <=> 2-Hydroxy-6-oxo-7-methylocta-2,4-dienoate + CO2 in the cytoplasm. 2-Hydroxy-3-carboxy-6-oxo-7-methylocta-2,4-dienoate carboxy-lyase, encoded by SO785_RS00480 [WP_003549954.1].
Subsystem: Xylene degradation

- gibberellin A1(1-) + H2O => GA2 + D-Galactose in the cytoplasm. Beta-Galactosidase (EC 3.2.1.23), encoded by LA14_RS07220 or LA14_RS06745 or SO785_RS02080 [WP_011254434.1].
Subsystem: Glycosphingolipid metabolism

- H2O + selenomethionine <=> 2-Oxobutanoate + Methaneselenol + Ammonium in the cytoplasm. Cystathionine Gamma-Lyase (EC 4.4.1.1), encoded by 1314884.3.1045.peg or 1314884.3.1046.peg.
- H2O + Se-Adenosylselenohomocysteine => Adenosine + Selenohomocysteine in the cytoplasm. Se-Adenosylselenohomocysteine Hydrolase (EC 3.3.1.1), encoded by SO785_RS01800 [WP_011254459.1].
Subsystem: Selenoamino acid metabolism

- dolichyl phosphate(2-) + GDP-alpha-D-mannose(2-) => Dolichyl phosphate D-mannose, human liver homolog + GDP in the cytoplasm. GDPmannose:Dolichyl-Phosphate O-Beta-D-Mannosyltransferase (EC 2.4.1.83), no gene assigned.
Subsystem: N-glycan metabolism

- H2O + Isochorismate => 2,3-Dihydro-2,3-dihydroxybenzoate + Pyruvate in the cytoplasm. isochorismatase (EC 3.3.2.1), encoded by SO785_RS01800 [WP_011254459.1].
Subsystem: Biosynthesis of siderophore group nonribosomal peptides

- Protein serine <=> [Protein]-D-serine in the cytoplasm. [Protein]-L-serine epimerase, encoded by murI [WP_003549203.1] or LA14_RS02110.
- ATP + Protein histidine => ADP + H+ + Protein N-pros-phosphohistidine in the cytoplasm. ATP:protein-L-histidine N(pi)-phosphotransferase, encoded by LA14_RS03820 or SO785_RS06315 [WP_011254162.1] or LA14_RS07365 or SO785_RS04965 [WP_003546683.1] or SO785_RS09230 [WP_011254602.1] or WP_003548234.1 or LA14_RS02460 or LA14_RS09235.
Subsystem: Histone phosphorylation

- Methylitaconate <=> 2,3-Dimethylmaleate in the cytoplasm. Methylitaconate delta2-delta3-isomerase, encoded by SO785_RS09110 [WP_003549576.1].
Subsystem: Nicotine degradation

- cis-2-Methyl-5-isopropylhexa-2,5-dienal + H2O + NAD+ <=> cis-2-Methyl-5-isopropylhexa-2,5-dienoic acid + 2 H+ + NADH in the cytoplasm. cis-2-Methyl-5-isopropylhexa-2,5-dienal dehydrogenase, encoded by WP_011254270.1 or LA14_RS04410.
- H2O + NAD+ + trans-2-Methyl-5-isopropylhexa-2,5-dienal <=> 2 H+ + NADH + trans-2-Methyl-5-isopropylhexa-2,5-dienoic acid in the cytoplasm. trans-2-Methyl-5-isopropylhexa-2,5-dienal dehydrogenase, encoded by WP_011254270.1 or LA14_RS04410.
Subsystem: Limonene and pinene degradation

- 2-Oxobutanoate + CO2 <=> H+ + Methyloxaloacetate in the cytoplasm. methyloxaloacetate carboxy-lyase (2-oxobutanoate-forming), encoded by mvaD [WP_003547574.1] or LA14_RS05865.
Subsystem: C5-branched dibasic acid metabolism

- H2O + N-Methyl-2-oxoglutaramate <=> 2-Oxoglutarate + methylammonium in the cytoplasm. N-Methyl-2-oxoglutaramate methylamidohydrolase, encoded by SO785_RS07860 [WP_003548796.1].
Subsystem: Primary amine metabolism

- Acetaldehyde + CO2 => H+ + 3-oxopropanoate in the cytoplasm. 3-oxopropanoate synthase (EC 4.1.1.-), encoded by SO785_RS00480 [WP_003549954.1].
Subsystem: Chloroalkane and chloroalkene degradation

- H+ + Oxaloacetate => CO2 + Pyruvate in the cytoplasm. Oxaloacetate Decarboxylase (EC 1.1.1.38, 1.1.1.40, 4.1.1.-, 4.1.1.3), encoded by LA14_RS05865 or mvaD [WP_003547574.1].
- ATP + D-glycerate => 3-Phospho-D-glycerate + ADP + H+ in the cytoplasm. ATP:(R)-Glycerate 3-Phosphotransferase Ec:2.7.1.31, encoded by SO785_RS05045 [WP_003546645.1] or LA14_RS03740 or LA14_RS05115 or WP_021721323.1.
Subsystem: Unassigned

- H2O + Diphosphate => H+ + 2 phosphate in the cytoplasm. Inorganic Diphosphatase (EC 3.6.1.1), encoded by LA14_RS05675 or SO785_RS03130 [WP_003547481.1].
Subsystem: Oxidative phosphorylation

- Hydrogen peroxide + Reduced thioredoxin => 2 H2O + Oxidized thioredoxin in the cytoplasm. hydrogen peroxide reductase (thioredoxin) (EC 1.11.1.7), encoded by LA14_RS02095.
Subsystem: ROS detoxification

- N-[(R)-pantothenoyl]-L-cysteinate + ATP <=> N-((R)-4-Phosphopantothenoyl)-L-cysteine + ADP + H+ in the cytoplasm. ATP:Pantothenate 4-Phosphotransferase (EC 2.7.1.33), encoded by LA14_RS08240 or coaA [WP_003550009.1].
Subsystem: CoA catabolism

- NAD+ + 5beta-cholestane-3alpha,7alpha,26-triol <=> H+ + NADH + 3alpha,7alpha-dihydroxy-5beta-cholestan-26-al in the cytoplasm. Alcohol Dehydrogenase Bile Acid Biosynthesis, encoded by LA14_RS02450.
Subsystem: Bile acid synthesis